# Nucleotide metabolism - Budorcas taxicolor (takin)
KEGG pathway btax01232
Organism: Budorcas taxicolor (takin) (Eukaryotes > Animals > Mammals > Artiodactyla)
The steps and any description are KEGG's general ones. This genome's genes are matched to them by orthology.
Class: Pathway map

Deoxyribonucleotide biosynthesis, ADP/GDP/CDP/UDP => dATP/dGTP/dCTP/dUTP (module M00053, complete in this genome):
1. ADP => dADP. dADP + Thioredoxin disulfide + H2O <=> Thioredoxin + ADP (R02017, EC 1.17.4.1). Catalysed by ribonucleoside-diphosphate reductase subunit M1: RRM1 (128060059); ribonucleoside-diphosphate reductase subunit M2: RRM2 (128056496), RRM2B (128059400).
2. dADP <=> dATP. ATP + dADP <=> ADP + dATP (R01137, EC 2.7.4.6). Catalysed by nucleoside-diphosphate kinase: NME3 (128043875), NME6 (128048654), NME7 (128061192), NME4 (128062879), NME1 (128064568); adenylate/nucleoside-diphosphate kinase: AK9 (128053435).
3. New starting compound: GDP => dGDP. dGDP + Thioredoxin disulfide + H2O <=> GDP + Thioredoxin (R02019, EC 1.17.4.1). Catalysed by ribonucleoside-diphosphate reductase subunit M1: RRM1; ribonucleoside-diphosphate reductase subunit M2: RRM2, RRM2B.
4. dGDP <=> dGTP. ATP + dGDP <=> ADP + dGTP (R01857, EC 2.7.4.6). Catalysed by nucleoside-diphosphate kinase: NME3, NME6, NME7, NME4, NME1; adenylate/nucleoside-diphosphate kinase: AK9.
5. New starting compound: CDP => dCDP. dCDP + Thioredoxin disulfide + H2O <=> Thioredoxin + CDP (R02024, EC 1.17.4.1). Catalysed by ribonucleoside-diphosphate reductase subunit M1: RRM1; ribonucleoside-diphosphate reductase subunit M2: RRM2, RRM2B.
6. dCDP <=> dCTP. ATP + dCDP <=> ADP + dCTP (R02326, EC 2.7.4.6). Catalysed by nucleoside-diphosphate kinase: NME3, NME6, NME7, NME4, NME1; adenylate/nucleoside-diphosphate kinase: AK9.
7. New starting compound: UDP <=> dUDP. dUDP + Thioredoxin disulfide + H2O <=> Thioredoxin + UDP (R02018, EC 1.17.4.1). Catalysed by ribonucleoside-diphosphate reductase subunit M1: RRM1; ribonucleoside-diphosphate reductase subunit M2: RRM2, RRM2B.
8. dUDP <=> dUTP. ATP + dUDP <=> ADP + dUTP (R02331, EC 2.7.4.6). Catalysed by nucleoside-diphosphate kinase: NME3, NME6, NME7, NME4, NME1; adenylate/nucleoside-diphosphate kinase: AK9.

Adenine ribonucleotide degradation, AMP => Urate (module M00958, complete in this genome):
1. AMP => IMP. AMP + H2O <=> IMP + Ammonia (R00181, EC 3.5.4.6). Catalysed by AMP deaminase: AMPD2 (128044442), AMPD1 (128045802), AMPD3 (128060150).
2. IMP => Inosine. IMP + H2O <=> Inosine + Orthophosphate (R01126, EC 3.1.3.5). Catalysed by 5'-nucleotidase: NT5C1A (128045429), NT5DC4 (128055688), NT5C1B (128055852), NT5M (128065122), NT5C (128065344), NT5C2 (128068047); 5'-nucleotidase: NT5E (128053475).
3. From the substrate of step 1: AMP => Adenosine. AMP + H2O <=> Adenosine + Orthophosphate (R00183, EC 3.1.3.5). Catalysed by 5'-nucleotidase: NT5C1A, NT5DC4, NT5C1B, NT5M, NT5C, NT5C2; 5'-nucleotidase: NT5E.
4. Adenosine => Inosine. Adenosine + H2O <=> Inosine + Ammonia (R01560, EC 3.5.4.4). Catalysed by adenosine deaminase: ADA (128058407); purine-nucleoside/S-methyl-5'-thioadenosine phosphorylase / adenosine deaminase: LACC1 (128057815); adenosine deaminase CECR1: ADA2 (128048696).
5. Inosine <=> Hypoxanthine. Inosine + Orthophosphate <=> Hypoxanthine + alpha-D-Ribose 1-phosphate (R01863, EC 2.4.2.1). Catalysed by purine-nucleoside phosphorylase: 128054658, 128054659, 128054660, 128054661; purine-nucleoside/S-methyl-5'-thioadenosine phosphorylase / adenosine deaminase: LACC1.
6. Hypoxanthine => Xanthine. Hypoxanthine + NAD+ + H2O <=> Xanthine + NADH + H+ (R01768, EC 1.17.1.4). Catalysed by xanthine dehydrogenase/oxidase: XDH (128055432). Alternatively: Hypoxanthine + Oxygen + H2O <=> Xanthine + Hydrogen peroxide (R01769, EC 1.17.3.2). Catalysed by xanthine dehydrogenase/oxidase: XDH.
7. Xanthine => Urate. Xanthine + NAD+ + H2O <=> Urate + NADH + H+ (R02103, EC 1.17.1.4). Catalysed by xanthine dehydrogenase/oxidase: XDH. Alternatively: Xanthine + H2O + Oxygen <=> Urate + Hydrogen peroxide (R02107, EC 1.17.3.2). Catalysed by xanthine dehydrogenase/oxidase: XDH.

Pyrimidine deoxyribonucleotide biosynthesis, UDP => dTTP (module M00938, complete in this genome):
1. UDP <=> dUDP. Reaction R02018 (RRM1, RRM2, RRM2B), as in step 7 of module M00053.
2. dUDP <=> dUTP. Reaction R02331 (NME3, NME6, NME7, NME4, NME1, AK9), as in step 8 of module M00053.
3. dUTP => dUMP. dUTP + H2O <=> dUMP + Diphosphate (R02100, EC 3.6.1.23). Catalysed by dUTP diphosphatase: DUT (128054301), 128064409.
4. dUMP => dTMP. dUMP + 5,10-Methylenetetrahydrofolate <=> Dihydrofolate + dTMP (R02101, EC 2.1.1.45). Catalysed by thymidylate synthase: TYMS (128067453).
5. dTMP => dTDP. ATP + dTMP <=> ADP + dTDP (R02094, EC 2.7.4.9). Catalysed by dTMP kinase: DTYMK (128044972).
6. dTDP <=> dTTP. ATP + dTDP <=> ADP + dTTP (R02093, EC 2.7.4.6). Catalysed by nucleoside-diphosphate kinase: NME3, NME6, NME7, NME4, NME1; adenylate/nucleoside-diphosphate kinase: AK9.

Adenine ribonucleotide biosynthesis, IMP => ADP,ATP (module M00049, complete in this genome):
1. IMP => N6-(1,2-Dicarboxyethyl)-AMP. GTP + IMP + L-Aspartate <=> GDP + Orthophosphate + N6-(1,2-Dicarboxyethyl)-AMP (R01135, EC 6.3.4.4). Catalysed by adenylosuccinate synthase: ADSS2 (128061507), ADSS1 (128067046).
2. N6-(1,2-Dicarboxyethyl)-AMP => AMP. N6-(1,2-Dicarboxyethyl)-AMP <=> Fumarate + AMP (R01083, EC 4.3.2.2). Catalysed by adenylosuccinate lyase: ADSL (128047562).
3. AMP <=> ADP. ATP + AMP <=> 2 ADP (R00127, EC 2.7.4.3). Catalysed by adenylate kinase: AK2 (128043317), AK4 (128044814), AK5 (128045204), 128053383, AK1 (128055809), AK8 (128056633), AK7 (128066710); adenylate/nucleoside-diphosphate kinase: AK9. Alternatively: Nucleoside triphosphate + AMP <=> NDP + ADP (R00333, EC 2.7.4.10). Catalysed by nucleoside-triphosphate--adenylate kinase: AK3 (128052332).
4. ADP <=> ATP. ATP + NDP <=> ADP + Nucleoside triphosphate (R00331, EC 2.7.4.6). Catalysed by nucleoside-diphosphate kinase: NME3, NME6, NME7, NME4, NME1; adenylate/nucleoside-diphosphate kinase: AK9.

Guanine ribonucleotide biosynthesis, IMP => GDP,GTP (module M00050, complete in this genome):
1. IMP => Xanthosine 5'-phosphate. IMP + NAD+ + H2O <=> Xanthosine 5'-phosphate + NADH + H+ (R01130, EC 1.1.1.205). Catalysed by IMP dehydrogenase: IMPDH1 (128046612), 128052148, IMPDH2 (128056047).
2. Xanthosine 5'-phosphate => GMP. ATP + Xanthosine 5'-phosphate + Ammonia <=> AMP + Diphosphate + GMP (R01230, EC 6.3.5.2). Catalysed by GMP synthase (glutamine-hydrolysing): GMPS (128044159). Alternatively: ATP + Xanthosine 5'-phosphate + L-Glutamine + H2O <=> AMP + Diphosphate + GMP + L-Glutamate (R01231, EC 6.3.5.2). Catalysed by GMP synthase (glutamine-hydrolysing): GMPS.
3. GMP <=> GDP. ATP + GMP <=> ADP + GDP (R00332, EC 2.7.4.8). Catalysed by guanylate kinase: GUK1 (128051334).
4. GDP <=> GTP. ATP + GDP <=> ADP + GTP (R00330, EC 2.7.4.6). Catalysed by nucleoside-diphosphate kinase: NME3, NME6, NME7, NME4, NME1; adenylate/nucleoside-diphosphate kinase: AK9.

Pyrimidine ribonucleotide biosynthesis, UMP => UDP/UTP,CDP/CTP (module M00052, complete in this genome):
1. UMP <=> UDP. ATP + UMP <=> ADP + UDP (R00158, EC 2.7.4.14). Catalysed by UMP-CMP kinase: CMPK1 (128045136); UMP-CMP kinase 2, mitochondrial: CMPK2 (128056256).
2. UDP <=> UTP. ATP + UDP <=> ADP + UTP (R00156, EC 2.7.4.6). Catalysed by nucleoside-diphosphate kinase: NME3, NME6, NME7, NME4, NME1; adenylate/nucleoside-diphosphate kinase: AK9.
3. UTP => CTP. ATP + UTP + Ammonia <=> ADP + Orthophosphate + CTP (R00571, EC 6.3.4.2). Catalysed by CTP synthase: CTPS1 (128044671), CTPS2 (128069866). Alternatively: ATP + UTP + L-Glutamine + H2O <=> ADP + Orthophosphate + CTP + L-Glutamate (R00573, EC 6.3.4.2). Catalysed by CTP synthase: CTPS1, CTPS2.
4. CTP <=> CDP. ATP + CDP <=> ADP + CTP (R00570, EC 2.7.4.6). Catalysed by nucleoside-diphosphate kinase: NME3, NME6, NME7, NME4, NME1; adenylate/nucleoside-diphosphate kinase: AK9.

Guanine ribonucleotide degradation, GMP => Urate (module M00959, complete in this genome):
1. GMP => Guanosine. GMP + H2O <=> Guanosine + Orthophosphate (R01227, EC 3.1.3.5). Catalysed by 5'-nucleotidase: NT5C1A, NT5DC4, NT5C1B, NT5M, NT5C, NT5C2; 5'-nucleotidase: NT5E.
2. Guanosine <=> Guanine. Guanosine + Orthophosphate <=> Guanine + alpha-D-Ribose 1-phosphate (R02147, EC 2.4.2.1). Catalysed by purine-nucleoside phosphorylase: 128054658, 128054659, 128054660, 128054661; purine-nucleoside/S-methyl-5'-thioadenosine phosphorylase / adenosine deaminase: LACC1.
3. Guanine => Xanthine. Guanine + H2O <=> Xanthine + Ammonia (R01676, EC 3.5.4.3). Catalysed by guanine deaminase: GDA (128052571).
4. Xanthine => Urate. Reaction R02103 (XDH), as in step 7 of module M00958. Alternatively: Reaction R02107 (XDH), as in step 7 of module M00958.

Further reactions:
- ADP => AMP. ADP + H2O <=> AMP + Orthophosphate (R00122, EC 3.6.1.5). Catalysed by apyrase: ENTPD3 (128055075), ENTPD8 (128056727), ENTPD1 (128067936).
- Adenine <=> AMP. AMP + Diphosphate <=> Adenine + 5-Phospho-alpha-D-ribose 1-diphosphate (R00190, EC 2.4.2.7). Catalysed by adenine phosphoribosyltransferase: APRT (128063551).
- Hypoxanthine => IMP. IMP + Diphosphate <=> Hypoxanthine + 5-Phospho-alpha-D-ribose 1-diphosphate (R01132, EC 2.4.2.8). Catalysed by hypoxanthine phosphoribosyltransferase: 128045213, HPRT1 (128069843).
- GDP => GMP. GDP + H2O <=> GMP + Orthophosphate (R00328, EC 3.6.1.5, 3.6.1.6). Catalysed by apyrase: ENTPD3, ENTPD8, ENTPD1; ectonucleoside triphosphate diphosphohydrolase 5/6: ENTPD5 (128053827), ENTPD6 (128058144); soluble calcium-activated nucleotidase 1: CANT1 (128064655); ectonucleoside triphosphate diphosphohydrolase 4: ENTPD4 (128052151).
- GMP => IMP. IMP + Ammonia + NADP+ <=> GMP + NADPH + H+ (R01134, EC 1.7.1.7). Catalysed by GMP reductase: GMPR2 (128053853), GMPR (128056217), 128056421.
- Deoxyguanosine => dGMP. ATP + Deoxyguanosine <=> ADP + dGMP (R01967, EC 2.7.1.113). Catalysed by deoxycitidine/deoxyadenosine/deoxyguanosine kinase: DCK (128049910); deoxyguanosine kinase: DGUOK (128056304).
- dGMP => Deoxyguanosine. dGMP + H2O <=> Deoxyguanosine + Orthophosphate (R01968, EC 3.1.3.5, 3.1.3.89). Catalysed by 5'-nucleotidase: NT5C1A, NT5DC4, NT5C1B, NT5M, NT5C, NT5C2; 5'-deoxynucleotidase: HDDC2 (128053257); 5'-nucleotidase: NT5E.
- Deoxyguanosine <=> Guanine. Deoxyguanosine + Orthophosphate <=> Guanine + 2-Deoxy-D-ribose 1-phosphate (R01969, EC 2.4.2.1). Catalysed by purine-nucleoside phosphorylase: 128054658, 128054659, 128054660, 128054661.
- Guanine => GMP. GMP + Diphosphate <=> Guanine + 5-Phospho-alpha-D-ribose 1-diphosphate (R01229, EC 2.4.2.8). Catalysed by hypoxanthine phosphoribosyltransferase: 128045213, HPRT1.
- dGMP <=> dGDP. ATP + dGMP <=> ADP + dGDP (R02090, EC 2.7.4.8). Catalysed by guanylate kinase: GUK1.
- CDP => CMP. CDP + H2O <=> CMP + Orthophosphate (R00514, EC 3.6.1.5). Catalysed by apyrase: ENTPD3, ENTPD8, ENTPD1.
- UMP => Uridine. UMP + H2O <=> Uridine + Orthophosphate (R00963, EC 3.1.3.5). Catalysed by 5'-nucleotidase: NT5C1A, NT5DC4, NT5C1B, NT5M, NT5C, NT5C2; 5'-nucleotidase: NT5E.
- Uridine => UMP. ATP + Uridine <=> ADP + UMP (R00964, EC 2.7.1.48). Catalysed by uridine kinase: UCK2 (128044494), UCK1 (128056943), UCKL1 (128058430).
- Uridine => UMP. GTP + Uridine <=> GDP + UMP (R00968, EC 2.7.1.48). Catalysed by uridine kinase: UCK2, UCK1, UCKL1.
- Uridine <=> Uracil. Uridine + Orthophosphate <=> Uracil + alpha-D-Ribose 1-phosphate (R01876, EC 2.4.2.3). Catalysed by uridine phosphorylase: UPP1 (128046780), UPP2 (128071488).
- CMP => Cytidine. CMP + H2O <=> Cytidine + Orthophosphate (R00511, EC 3.1.3.5, 3.1.3.91). Catalysed by 5'-nucleotidase: NT5C1A, NT5DC4, NT5C1B, NT5M, NT5C, NT5C2; 5'-nucleotidase: NT5E; 7-methylguanosine nucleotidase: NT5C3A (128046768), NT5C3B (128065101).
- Cytidine => CMP. ATP + Cytidine <=> ADP + CMP (R00513, EC 2.7.1.48). Catalysed by uridine kinase: UCK2, UCK1, UCKL1.
- CMP <=> CDP. ATP + CMP <=> ADP + CDP (R00512, EC 2.7.4.14). Catalysed by UMP-CMP kinase: CMPK1; UMP-CMP kinase 2, mitochondrial: CMPK2.
- Cytidine => CMP. GTP + Cytidine <=> GDP + CMP (R00517, EC 2.7.1.48). Catalysed by uridine kinase: UCK2, UCK1, UCKL1.
- Cytidine => Uridine. Cytidine + H2O <=> Uridine + Ammonia (R01878, EC 3.5.4.5). Catalysed by cytidine deaminase: CDA (128043909).
- dCTP => dCMP. dCTP + H2O <=> dCMP + Diphosphate (R01668, EC 3.6.1.12). Catalysed by dCTP diphosphatase: DCTPP1 (128043601).
- dCMP => dUMP. dCMP + H2O <=> dUMP + Ammonia (R01663, EC 3.5.4.12). Catalysed by dCMP deaminase: DCTD (128068303).
- dUMP => dUDP. ATP + dUMP <=> ADP + dUDP (R02098, EC 2.7.4.9). Catalysed by dTMP kinase: DTYMK.
- dUMP => Deoxyuridine. dUMP + H2O <=> Deoxyuridine + Orthophosphate (R02102, EC 3.1.3.5, 3.1.3.89). Catalysed by 5'-nucleotidase: NT5C1A, NT5DC4, NT5C1B, NT5M, NT5C, NT5C2; 5'-deoxynucleotidase: HDDC2; 5'-nucleotidase: NT5E.
- Deoxyuridine => dUMP. ATP + Deoxyuridine <=> ADP + dUMP (R02099, EC 2.7.1.21). Catalysed by thymidine kinase: TK2 (128063308), TK1 (128065163).
- dCMP => Deoxycytidine. dCMP + H2O <=> Deoxycytidine + Orthophosphate (R01664, EC 3.1.3.5, 3.1.3.89). Catalysed by 5'-nucleotidase: NT5C1A, NT5DC4, NT5C1B, NT5M, NT5C, NT5C2; 5'-deoxynucleotidase: HDDC2; 5'-nucleotidase: NT5E.
- Deoxycytidine => dCMP. ATP + Deoxycytidine <=> ADP + dCMP (R01666, EC 2.7.1.74). Catalysed by deoxycitidine/deoxyadenosine/deoxyguanosine kinase: DCK.
- dCMP <=> dCDP. ATP + dCMP <=> ADP + dCDP (R01665, EC 2.7.4.14). Catalysed by UMP-CMP kinase: CMPK1; UMP-CMP kinase 2, mitochondrial: CMPK2.
- Deoxycytidine => Deoxyuridine. Deoxycytidine + H2O <=> Deoxyuridine + Ammonia (R02485, EC 3.5.4.5). Catalysed by cytidine deaminase: CDA.
- dTMP => Thymidine. dTMP + H2O <=> Thymidine + Orthophosphate (R01569, EC 3.1.3.5, 3.1.3.89). Catalysed by 5'-nucleotidase: NT5C1A, NT5DC4, NT5C1B, NT5M, NT5C, NT5C2; 5'-deoxynucleotidase: HDDC2; 5'-nucleotidase: NT5E.
- Thymidine => dTMP. ATP + Thymidine <=> ADP + dTMP (R01567, EC 2.7.1.21). Catalysed by thymidine kinase: TK2, TK1.
- dTDP => dTMP. dTDP + H2O <=> dTMP + Orthophosphate (R02092, EC 3.6.1.5). Catalysed by apyrase: ENTPD3, ENTPD8, ENTPD1.
- dTTP => dTDP. dTTP + H2O <=> dTDP + Orthophosphate (R02095, EC 3.6.1.5). Catalysed by apyrase: ENTPD3, ENTPD8, ENTPD1.
- dTTP => dTMP. dTTP + H2O <=> dTMP + Diphosphate (R11323, EC 3.6.1.9, 3.6.1.-). Catalysed by ectonucleotide pyrophosphatase/phosphodiesterase family member 1/3: ENPP1 (128053186), ENPP3 (128053404); putative bifunctional nucleoside triphosphate pyrophosphatase / methyltransferase: ASMTL (128069773).
- Adenosine <=> AMP. ATP + Adenosine <=> ADP + AMP (R00185, EC 2.7.1.20). Catalysed by adenosine kinase: ADK (128047820).
- Adenosine <=> Adenine. Adenosine + Orthophosphate <=> Adenine + alpha-D-Ribose 1-phosphate (R01561, EC 2.4.2.1). Catalysed by purine-nucleoside phosphorylase: 128054658, 128054659, 128054660, 128054661; purine-nucleoside/S-methyl-5'-thioadenosine phosphorylase / adenosine deaminase: LACC1.
- Xanthine => Xanthosine 5'-phosphate. Xanthosine 5'-phosphate + Diphosphate <=> Xanthine + 5-Phospho-alpha-D-ribose 1-diphosphate (R02142, EC 2.4.2.8). Catalysed by hypoxanthine phosphoribosyltransferase: 128045213, HPRT1.
- Xanthosine 5'-phosphate => Xanthosine. Xanthosine 5'-phosphate + H2O <=> Xanthosine + Orthophosphate (R02719, EC 3.1.3.5). Catalysed by 5'-nucleotidase: NT5C1A, NT5DC4, NT5C1B, NT5M, NT5C, NT5C2; 5'-nucleotidase: NT5E.
- Xanthosine <=> Xanthine. Xanthosine + Orthophosphate <=> Xanthine + alpha-D-Ribose 1-phosphate (R02297, EC 2.4.2.1). Catalysed by purine-nucleoside phosphorylase: 128054658, 128054659, 128054660, 128054661.
- ATP => ADP. ATP + H2O <=> ADP + Orthophosphate (R00086, EC 3.6.1.15, 3.6.1.5, 3.6.1.-). Catalysed by adenosinetriphosphatase: ENTPD2 (128056488); apyrase: ENTPD3, ENTPD8, ENTPD1; nucleoside-triphosphatase: NTPCR (128047962).
- ATP => AMP. ATP + H2O <=> AMP + Diphosphate (R00087, EC 3.6.1.9). Catalysed by ectonucleotide pyrophosphatase/phosphodiesterase family member 1/3: ENPP1, ENPP3.
- GTP => GDP. GTP + H2O <=> GDP + Orthophosphate (R00335, EC 3.6.1.5). Catalysed by apyrase: ENTPD3, ENTPD8, ENTPD1.
- GTP => GMP. GTP + H2O <=> GMP + Diphosphate (R00426, EC 3.6.1.9). Catalysed by ectonucleotide pyrophosphatase/phosphodiesterase family member 1/3: ENPP1, ENPP3.
- UTP => UDP. UTP + H2O <=> UDP + Orthophosphate (R00159, EC 3.6.1.5). Catalysed by apyrase: ENTPD3, ENTPD8, ENTPD1.
- UTP => UMP. UTP + H2O <=> UMP + Diphosphate (R00662, EC 3.6.1.9, 3.6.1.-). Catalysed by ectonucleotide pyrophosphatase/phosphodiesterase family member 1/3: ENPP1, ENPP3; putative bifunctional nucleoside triphosphate pyrophosphatase / methyltransferase: ASMTL.
- CTP => CMP. CTP + H2O <=> CMP + Diphosphate (R00515, EC 3.6.1.9, 3.6.1.-). Catalysed by ectonucleotide pyrophosphatase/phosphodiesterase family member 1/3: ENPP1, ENPP3; putative bifunctional nucleoside triphosphate pyrophosphatase / methyltransferase: ASMTL.
- CTP => CDP. CTP + H2O <=> CDP + Orthophosphate (R00569, EC 3.6.1.5). Catalysed by apyrase: ENTPD3, ENTPD8, ENTPD1.
- XTP => Xanthosine 5'-phosphate. XTP + H2O <=> Xanthosine 5'-phosphate + Diphosphate (R02720, EC 3.6.1.66). Catalysed by XTP/dITP diphosphohydrolase: ITPA (128058416).
- dIDP <=> dITP. ATP + dIDP <=> ADP + dITP (R03530, EC 2.7.4.6). Catalysed by nucleoside-diphosphate kinase: NME3, NME6, NME7, NME4, NME1; adenylate/nucleoside-diphosphate kinase: AK9.
- dITP => 2'-Deoxyinosine 5'-phosphate. dITP + H2O <=> 2'-Deoxyinosine 5'-phosphate + Diphosphate (R03531, EC 3.6.1.66). Catalysed by XTP/dITP diphosphohydrolase: ITPA.
- 2'-Deoxyinosine 5'-phosphate => Deoxyinosine. 2'-Deoxyinosine 5'-phosphate + H2O <=> Deoxyinosine + Orthophosphate (R12958, EC 3.1.3.5, 3.1.3.89). Catalysed by 5'-nucleotidase: NT5C1A, NT5DC4, NT5C1B, NT5M, NT5C, NT5C2; 5'-deoxynucleotidase: HDDC2; 5'-nucleotidase: NT5E.
- Deoxyinosine <=> Hypoxanthine. Deoxyinosine + Orthophosphate <=> Hypoxanthine + 2-Deoxy-D-ribose 1-phosphate (R02748, EC 2.4.2.1). Catalysed by purine-nucleoside phosphorylase: 128054658, 128054659, 128054660, 128054661.
- dIDP => 2'-Deoxyinosine 5'-phosphate. dIDP + H2O <=> 2'-Deoxyinosine 5'-phosphate + Orthophosphate (R10235, EC 3.6.1.64). Catalysed by U8 snoRNA-decapping enzyme: NUDT16 (128057587).
- ITP => IDP. ITP + H2O <=> IDP + Orthophosphate (R00719, EC 3.6.1.5). Catalysed by apyrase: ENTPD3, ENTPD8, ENTPD1.
- IDP <=> ITP. ATP + IDP <=> ADP + ITP (R00722, EC 2.7.4.6). Catalysed by nucleoside-diphosphate kinase: NME3, NME6, NME7, NME4, NME1; adenylate/nucleoside-diphosphate kinase: AK9.
- IDP => IMP. IDP + H2O <=> IMP + Orthophosphate (R00961, EC 3.6.1.5, 3.6.1.6, 3.6.1.64). Catalysed by apyrase: ENTPD3, ENTPD8, ENTPD1; ectonucleoside triphosphate diphosphohydrolase 5/6: ENTPD5, ENTPD6; soluble calcium-activated nucleotidase 1: CANT1; ectonucleoside triphosphate diphosphohydrolase 4: ENTPD4; U8 snoRNA-decapping enzyme: NUDT16.
- dAMP <=> dADP. ATP + dAMP <=> ADP + dADP (R01547, EC 2.7.4.3). Catalysed by adenylate kinase: AK2, AK4, AK5, 128053383, AK1, AK8, AK7; adenylate/nucleoside-diphosphate kinase: AK9.
- dAMP => Deoxyadenosine. dAMP + H2O <=> Deoxyadenosine + Orthophosphate (R02088, EC 3.1.3.5, 3.1.3.89). Catalysed by 5'-nucleotidase: NT5C1A, NT5DC4, NT5C1B, NT5M, NT5C, NT5C2; 5'-deoxynucleotidase: HDDC2; 5'-nucleotidase: NT5E.
- Deoxyadenosine => dAMP. ATP + Deoxyadenosine <=> ADP + dAMP (R02089, EC 2.7.1.76). Catalysed by deoxycitidine/deoxyadenosine/deoxyguanosine kinase: DCK.
- Deoxyadenosine => Deoxyinosine. Deoxyadenosine + H2O <=> Deoxyinosine + Ammonia (R02556, EC 3.5.4.4). Catalysed by adenosine deaminase: ADA; adenosine deaminase CECR1: ADA2.
- Deoxyadenosine <=> Adenine. Deoxyadenosine + Orthophosphate <=> Adenine + 2-Deoxy-D-ribose 1-phosphate (R02557, EC 2.4.2.1). Catalysed by purine-nucleoside phosphorylase: 128054658, 128054659, 128054660, 128054661.

Modules complete in this genome:
- Adenine ribonucleotide biosynthesis, IMP => ADP,ATP (M00049)
- Guanine ribonucleotide biosynthesis, IMP => GDP,GTP (M00050)
- Pyrimidine ribonucleotide biosynthesis, UMP => UDP/UTP,CDP/CTP (M00052)
- Deoxyribonucleotide biosynthesis, ADP/GDP/CDP/UDP => dATP/dGTP/dCTP/dUTP (M00053)
- Pyrimidine deoxyribonucleotide biosynthesis, UDP => dTTP (M00938)
- Guanine ribonucleotide degradation, GMP => Urate (M00959)
- Adenine ribonucleotide degradation, AMP => Urate (M00958)
